SRR9220019.asm1 (Gibbons-Lab/2021_microbiome_course_data): Transport (part 2 of 2)
Organism: an organism or community that the file does not name
219 reactions and 245 genes.
The model file names no subsystems; reactions are grouped by the subsystem or pathway that their identifiers have in BiGG, VMH, KEGG or MetaCyc, so a group may be only a fragment of its pathway.

reaction | equation | compartment | EC | gene rule | PMID
LIPOPBt: Lipoate transport via proton symport | H+ [extracellular space] + Lipoate [extracellular space] -> H+ [cytosol] + Lipoate [cytosol] | several | - | k141_84_8 | -
LMN2abc: Laminoribiose transport via ABC-transporter | ATP [cytosol] + H2O [cytosol] + Laminaribiose [extracellular space] -> ADP [cytosol] + H+ [cytosol] + Laminaribiose [cytosol] + Phosphate [cytosol] | several | - | (k141_27_131 and k141_27_78) or (k141_48_27 and k141_48_28 and k141_48_29) | -
LYSGLUGLYtr: Tripeptide transport | ATP [cytosol] + H2O [cytosol] + Lysine-glutamine-glycine tripeptide [extracellular space] -> ADP [cytosol] + H+ [cytosol] + Lysine-glutamine-glycine tripeptide [cytosol] + Phosphate [cytosol] | several | - | k141_37_335 | -
LYSt3r: L lysine transport out via proton antiport reversible | H+ [extracellular space] + L-Lysine [cytosol] -> H+ [cytosol] + L-Lysine [extracellular space] | several | - | k141_53_25 or k141_76_231 | -
MALTHPabc | ATP [cytosol] + H2O [cytosol] + Maltoheptaose [extracellular space] -> ADP [cytosol] + H+ [cytosol] + Maltoheptaose [cytosol] + Phosphate [cytosol] | several | - | k141_23_86 and k141_48_27 | -
MALTHXabc: Maltohexaose transport via ABC system | ATP [cytosol] + H2O [cytosol] + Maltohexaose [extracellular space] -> ADP [cytosol] + H+ [cytosol] + Maltohexaose [cytosol] + Phosphate [cytosol] | several | - | k141_23_86 and k141_48_27 and k141_48_28 | -
MALTTRabc: Maltotriose transport via ABC system | ATP [cytosol] + H2O [cytosol] + Maltotriose [extracellular space] -> ADP [cytosol] + H+ [cytosol] + Maltotriose [cytosol] + Phosphate [cytosol] | several | 3.6.3 | (k141_48_27 and k141_48_29) or (k141_23_86 and k141_48_27 and k141_48_28) or (k141_48_27 and k141_48_28 and k141_48_29) | -
MALTabc: Maltose transport via ABC system | ATP [cytosol] + H2O [cytosol] + Maltose [extracellular space] -> ADP [cytosol] + H+ [cytosol] + Maltose [cytosol] + Phosphate [cytosol] | several | 3.6.3.19 | k141_23_85 or k141_23_86 or k141_48_27 or (k141_23_85 and k141_48_28) or (k141_23_86 and k141_48_27) or (k141_48_27 and k141_48_28) or (k141_48_27 and k141_48_29) or (k141_23_84 and k141_23_86 and k141_48_27) or (k141_48_27 and k141_48_28 and k141_48_29) | -
MALTpts: Maltose transport via PEP:Pyr PTS | Maltose [extracellular space] + Phosphoenolpyruvate [cytosol] -> Maltose 6'-phosphate [cytosol] + Pyruvate [cytosol] | several | - | (k141_29_180 and k141_62_73) or (k141_29_180 and k141_76_519) or (k141_29_181 and k141_37_349) | -
MALt2r: L malate reversible transport via proton symport | H+ [extracellular space] + L-Malate [extracellular space] -> H+ [cytosol] + L-Malate [cytosol] | several | - | k141_115_76 or k141_21_21 or k141_48_135 or k141_76_63 | -
MALt4: Namalate symporter | L-Malate [extracellular space] + Sodium [extracellular space] -> L-Malate [cytosol] + Sodium [cytosol] | several | - | k141_76_63 | -
MALt5: Na+/malate symporter | L-Malate [extracellular space] + Sodium [extracellular space] -> L-Malate [periplasm] + Sodium [periplasm] | several | - | k141_21_21 | -
MANpts: D-mannose transport via PEP:Pyr PTS | D-Mannose [extracellular space] + Phosphoenolpyruvate [cytosol] -> D-Mannose 6-phosphate [cytosol] + Pyruvate [cytosol] | several | - | k141_112_130 or (k141_112_132 and k141_37_152) or (k141_29_180 and k141_37_152) or (k141_29_180 and k141_37_153) or (k141_29_180 and k141_37_154) or (k141_29_180 and k141_95_85) or (k141_77_83 and k141_77_84) or (k141_112_132 and k141_37_152 and k141_48_14) or (k141_112_133 and k141_37_152 and k141_48_15) or (k141_112_64 and k141_77_83 and k141_77_84) or (k141_29_180 and k141_76_519 and k141_95_85) or (k141_112_132 and k141_37_152 and k141_37_154 and k141_48_14) | -
MELIBabc: Melibiose transport via ABC system (import) | ATP [cytosol] + H2O [cytosol] + Melibiose [extracellular space] -> ADP [cytosol] + H+ [cytosol] + Melibiose [cytosol] + Phosphate [cytosol] | several | - | k141_48_27 and k141_48_28 and k141_48_29 | -
METDabc: D-methionine transport via ABC system | ATP [cytosol] + H2O [cytosol] + D-Methionine [extracellular space] -> ADP [cytosol] + H+ [cytosol] + D-Methionine [cytosol] + Phosphate [cytosol] | several | - | (k141_84_221 and k141_84_222) or (k141_37_57 and k141_37_58 and k141_75_57) or (k141_80_8 and k141_84_221 and k141_84_222) or (k141_84_220 and k141_84_221 and k141_84_222) | -
METSOX1abc: L-Methionine S-oxide transport via ABC system | ATP [cytosol] + H2O [cytosol] + L-Methionine Sulfoxide [extracellular space] -> ADP [cytosol] + H+ [cytosol] + L-Methionine Sulfoxide [cytosol] + Phosphate [cytosol] | several | - | k141_84_221 or (k141_84_220 and k141_84_221) | -
METSOX2abc: L-Methionine R-oxide transport via ABC system | ATP [cytosol] + H2O [cytosol] + L-methionine-R-sulfoxide [extracellular space] -> ADP [cytosol] + H+ [cytosol] + L-methionine-R-sulfoxide [cytosol] + Phosphate [cytosol] | several | - | k141_84_221 or (k141_84_220 and k141_84_221) | -
METSRabc: L methionine R oxide transport via ABC system | ATP [cytosol] + H2O [cytosol] + L methionine R oxide [extracellular space] -> ADP [cytosol] + H+ [cytosol] + L methionine R oxide [cytosol] + Phosphate [cytosol] | several | - | (k141_37_57 and k141_37_58 and k141_75_57) or (k141_84_220 and k141_84_221 and k141_84_222) | -
METSabc: L methionine S oxide transport via ABC system | ATP [cytosol] + H2O [cytosol] + L Methionine S oxide [extracellular space] -> ADP [cytosol] + H+ [cytosol] + L Methionine S oxide [cytosol] + Phosphate [cytosol] | several | - | (k141_37_57 and k141_37_58 and k141_75_57) or (k141_84_220 and k141_84_221 and k141_84_222) | -
METabc: L-methionine transport via ABC system | ATP [cytosol] + H2O [cytosol] + L-Methionine [extracellular space] -> ADP [cytosol] + H+ [cytosol] + L-Methionine [cytosol] + Phosphate [cytosol] | several | - | k141_19_66 or k141_26_83 or k141_37_57 or k141_37_58 or k141_84_221 or (k141_84_220 and k141_84_221) or (k141_84_221 and k141_84_222) or (k141_37_57 and k141_37_58 and k141_75_57) or (k141_80_8 and k141_84_221 and k141_84_222) or (k141_84_220 and k141_84_221 and k141_84_222) | -
MNLpts: Mannitol transport via PEP:Pyr PTS | D-Mannitol [extracellular space] + Phosphoenolpyruvate [cytosol] -> D-Mannitol 1-phosphate [cytosol] + Pyruvate [cytosol] | several | - | (k141_115_7 and k141_29_180) or (k141_115_7 and k141_95_83) or (k141_115_7 and k141_29_180 and k141_95_83) | -
MSO3abc: Methanesulfonate transport via ABC system | ATP [cytosol] + H2O [cytosol] + Methanesulfonate [extracellular space] -> ADP [cytosol] + H+ [cytosol] + Methanesulfonate [cytosol] + Phosphate [cytosol] | several | - | k141_113_127 and k141_19_74 | -
NADHNQR: NADH: quinone oxidoreductas, NQR-type | 4 H+ [cytosol] + Sodium [cytosol] + NADH [cytosol] + Ubiquinone-8 [cytosol] -> 3 H+ [periplasm] + Sodium [periplasm] + NAD+ [cytosol] + Ubiquinol-8 [cytosol] | several | - | k141_37_338 | -
NAt3_2: Sodium proton antiporter (H:NA is 2) | 2 H+ [extracellular space] + Sodium [cytosol] -> 2 H+ [cytosol] + Sodium [extracellular space] | several | - | k141_23_183 or k141_75_27 | -
NO3t2: Nitrate transport in via proton symport | H+ [extracellular space] + Nitrate [extracellular space] -> H+ [cytosol] + Nitrate [cytosol] | several | - | k141_27_61 or k141_29_264 | -
OCDCAt2pp: Octadecanoate transport via proton symport | H+ [periplasm] + Octadecanoate (n-C18:0) [periplasm] -> H+ [cytosol] + Octadecanoate (n-C18:0) [cytosol] | several | - | k141_75_95 | -
OCDCEAt2pp: Octadecenoate transport via proton symport | H+ [periplasm] + Octadecenoate (n-C18:1) [periplasm] -> H+ [cytosol] + Octadecenoate (n-C18:1) [cytosol] | several | - | k141_75_95 | -
PHEt2r: L phenylalanine reversible transport via proton symport | H+ [extracellular space] + L-Phenylalanine [extracellular space] -> H+ [cytosol] + L-Phenylalanine [cytosol] | several | - | k141_107_4 or k141_84_135 | -
PIabc: Phosphate transport via ABC system | ATP [cytosol] + H2O [cytosol] + Phosphate [extracellular space] -> ADP [cytosol] + H+ [cytosol] + 2 Phosphate [cytosol] | several | 3.6.3.27 | k141_62_33 or k141_62_34 or k141_62_35 or k141_76_134 or (k141_26_82 and k141_62_35) or (k141_62_33 and k141_62_35) or (k141_62_34 and k141_62_35) or (k141_62_33 and k141_62_34 and k141_62_35) | -
PIt7: Phosphate transport in/out via three Na+ symporter | 3 Sodium [extracellular space] + Phosphate [extracellular space] -> 3 Sodium [cytosol] + Phosphate [cytosol] | several | - | k141_40_22 | -
PPIabc: Diphosphate transport in via ABC system | ATP [cytosol] + H2O [cytosol] + Diphosphate [extracellular space] -> ADP [cytosol] + H+ [cytosol] + Phosphate [cytosol] + Diphosphate [cytosol] | several | - | k141_62_35 | -
PPItex: Diphosphate transporter, | H+ [extracellular space] + Diphosphate [extracellular space] -> H+ [cytosol] + Diphosphate [cytosol] | several | - | k141_76_134 | -
PROHISGLUtr: Tripeptide Opp3 transport | ATP [cytosol] + H2O [cytosol] + Proline-histidine-glutamine tripeptide [extracellular space] -> ADP [cytosol] + H+ [cytosol] + Phosphate [cytosol] + Proline-histidine-glutamine tripeptide [cytosol] | several | - | k141_26_60 and k141_27_78 and k141_27_79 and k141_27_80 and k141_27_81 | -
PROabc: L-proline transport via ABC system | ATP [cytosol] + H2O [cytosol] + L-Proline [extracellular space] -> ADP [cytosol] + H+ [cytosol] + Phosphate [cytosol] + L-Proline [cytosol] | several | - | k141_19_66 or k141_26_83 or k141_37_57 or k141_37_58 or k141_90_5 or k141_95_122 or (k141_76_488 and k141_76_489) or (k141_95_122 and k141_95_123) | -
PTRCabc: Putrescine transport via ABC system | ATP [cytosol] + H2O [cytosol] + Putrescine [extracellular space] -> ADP [cytosol] + H+ [cytosol] + Phosphate [cytosol] + Putrescine [cytosol] | several | 3.6.3.31 | k141_26_32 or k141_2_25 or k141_54_23 or (k141_54_23 and k141_54_25 and k141_54_26) or (k141_26_30 and k141_26_31 and k141_26_32 and k141_54_26) or (k141_26_31 and k141_54_23 and k141_54_25 and k141_54_26) or (k141_26_33 and k141_54_23 and k141_54_24 and k141_54_25) | -
AGMPTRCtpp: Agmatine/putrescine antiporter (periplasm) | Agmatine [periplasm] + Putrescine [cytosol] <-> Agmatine [cytosol] + Putrescine [periplasm] | several | - | k141_29_14 | -
RIBFLVt2: Riboflavin transport in via proton symport | H+ [extracellular space] + Riboflavin C17H20N4O6 [extracellular space] -> H+ [cytosol] + Riboflavin C17H20N4O6 [cytosol] | several | - | k141_76_222 | -
RMNabc: L-rhamnose transport (ATP-dependent) | ATP [cytosol] + H2O [cytosol] + L-Rhamnose [extracellular space] -> ADP [cytosol] + H+ [cytosol] + Phosphate [cytosol] + L-Rhamnose [cytosol] | several | - | k141_115_61 and k141_115_62 and k141_27_80 | -
SALCpts: Salicin transport via PEP:Pyr PTS | Phosphoenolpyruvate [cytosol] + Salicin [extracellular space] -> Pyruvate [cytosol] + Salicin 6-phosphate [cytosol] | several | - | k141_29_180 or (k141_29_180 and k141_76_456) | -
SERGLUGLNtr: Tripeptide transport | ATP [cytosol] + H2O [cytosol] + Serine-glutamine-glycine tripeptide [extracellular space] -> ADP [cytosol] + H+ [cytosol] + Phosphate [cytosol] + Serine-glutamine-glycine tripeptide [cytosol] | several | - | k141_37_335 or (k141_26_60 and k141_27_78 and k141_27_79 and k141_27_80 and k141_27_81) | -
SERabcpp: L-serine transport via ABC system (periplasm) | ATP [cytosol] + H2O [cytosol] + L-Serine [periplasm] -> ADP [cytosol] + H+ [cytosol] + Phosphate [cytosol] + L-Serine [cytosol] | several | - | k141_23_80 and k141_23_81 and k141_23_82 | -
SERt2r: L serine reversible transport via proton symport | H+ [extracellular space] + L-Serine [extracellular space] -> H+ [cytosol] + L-Serine [cytosol] | several | - | k141_107_4 or k141_22_2 or k141_76_372 or k141_95_96 | -
SKMt2 | H+ [extracellular space] + Shikimate [extracellular space] -> H+ [cytosol] + Shikimate [cytosol] | several | - | k141_115_86 | -
SMIA2abc: Siderophore Mediated Iron Acquisition: Staphyloferrin B transport via ABC | ATP [cytosol] + H2O [cytosol] + Iron bound extracellular staphyloferrin A [extracellular space] -> ADP [cytosol] + Fe2+ [cytosol] + H+ [cytosol] + Phosphate [cytosol] + Staphyloferrin A [cytosol] | several | - | k141_109_4 and k141_109_5 and k141_109_6 and k141_29_28 | -
SMIA1Eabc: Siderophore Mediated Iron Acquisition: Staphyloferrin A export | ATP [cytosol] + H2O [cytosol] + Staphyloferrin A [cytosol] -> ADP [cytosol] + H+ [cytosol] + Phosphate [cytosol] + Staphyloferrin A [extracellular space] | several | - | k141_29_28 and k141_29_30 and k141_76_97 | -
SO4t2: Sulfate transport in via proton symport | H+ [extracellular space] + Sulfate [extracellular space] -> H+ [cytosol] + Sulfate [cytosol] | several | - | k141_27_42 | -
SPMDabc: Spermidine transport via ABC system | ATP [cytosol] + H2O [cytosol] + Spermidine [extracellular space] -> ADP [cytosol] + H+ [cytosol] + Phosphate [cytosol] + Spermidine [cytosol] | several | 3.6.3.31 | k141_54_23 or k141_54_25 or (k141_54_23 and k141_54_25 and k141_54_26) or (k141_26_30 and k141_26_31 and k141_26_32 and k141_54_26) or (k141_26_31 and k141_54_23 and k141_54_25 and k141_54_26) or (k141_26_33 and k141_54_23 and k141_54_24 and k141_54_25) | -
SUCRabcpp_syn: Sucrose ABC transporter (periplasm) | ATP [cytosol] + H2O [cytosol] + Sucrose [periplasm] -> ADP [cytosol] + H+ [cytosol] + Phosphate [cytosol] + Sucrose [cytosol] | several | - | k141_48_28 and k141_48_30 | -
SUCpts: Sucrose transport via PEP:Pyr PTS | Phosphoenolpyruvate [cytosol] + Sucrose [extracellular space] -> Pyruvate [cytosol] + Sucrose 6-phosphate [cytosol] | several | - | k141_29_180 or k141_40_140 or (k141_29_180 and k141_29_192) or (k141_29_180 and k141_40_140) | -
SULAabc: Sulfoacetate transport via ABC system | ATP [cytosol] + H2O [cytosol] + Sulfoacetate [extracellular space] -> ADP [cytosol] + H+ [cytosol] + Phosphate [cytosol] + Sulfoacetate [cytosol] | several | - | k141_113_127 and k141_19_74 | -
SULabc: Sulfate transport via ABC system | ATP [cytosol] + H2O [cytosol] + Sulfate [extracellular space] -> ADP [cytosol] + H+ [cytosol] + Phosphate [cytosol] + Sulfate [cytosol] | several | 3.6.3.25 | k141_29_185 or (k141_21_15 and k141_21_16) or (k141_21_15 and k141_84_92) or (k141_21_16 and k141_29_186) or (k141_29_186 and k141_84_92) or (k141_29_185 and k141_29_186 and k141_29_187 and k141_77_48) | -
St: Sulfur diffusion | Sulfur [extracellular space] <-> Sulfur [cytosol] | several | - | none (spontaneous) | -
TARTRt7: Tartrate/succinate antiporter | Succinate [cytosol] + L-tartrate [extracellular space] <-> Succinate [extracellular space] + L-tartrate [cytosol] | several | - | k141_40_31 | -
TAURabc: Taurine transport via ABC system | ATP [cytosol] + H2O [cytosol] + Taurine [extracellular space] -> ADP [cytosol] + H+ [cytosol] + Phosphate [cytosol] + Taurine [cytosol] | several | 3.6.3.36 | k141_113_126 or k141_113_127 or k141_113_128 or (k141_113_127 and k141_19_74) or (k141_19_72 and k141_19_74 and k141_19_75) | -
THMDt2: Thymidine transport in via proton symport | H+ [extracellular space] + Thymidine [extracellular space] -> H+ [cytosol] + Thymidine [cytosol] | several | - | k141_75_128 or k141_95_88 or k141_95_91 | -
THMabc: Thiamine transport via ABC system | ATP [cytosol] + H2O [cytosol] + Thiamin [extracellular space] -> ADP [cytosol] + H+ [cytosol] + Phosphate [cytosol] + Thiamin [cytosol] | several | - | k141_26_72 | -
THRt2r: L threonine reversible transport via proton symport | H+ [extracellular space] + L-Threonine [extracellular space] -> H+ [cytosol] + L-Threonine [cytosol] | several | - | k141_107_4 | -
TREabc: Trehalose  transport via ABC system | ATP [cytosol] + H2O [cytosol] + Trehalose [extracellular space] -> ADP [cytosol] + H+ [cytosol] + Phosphate [cytosol] + Trehalose [cytosol] | several | - | (k141_23_86 and k141_48_27) or (k141_48_27 and k141_48_29) | -
TREpts: Trehalose transport via PEP:Pyr PTS | Phosphoenolpyruvate [cytosol] + Trehalose [extracellular space] -> Pyruvate [cytosol] + Alpha,alpha'-Trehalose 6-phosphate [cytosol] | several | 2.7.1.69 | (k141_29_180 and k141_40_140) or (k141_29_180 and k141_76_456) or (k141_37_349 and k141_54_49) | -
TRPt2r: L tryptophan reversible transport via proton symport | H+ [extracellular space] + L-Tryptophan [extracellular space] -> H+ [cytosol] + L-Tryptophan [cytosol] | several | - | k141_107_4 or k141_84_135 | -
TSULabc: Thiosulfate transport via ABC system | ATP [cytosol] + H2O [cytosol] + Thiosulfate [extracellular space] -> ADP [cytosol] + H+ [cytosol] + Phosphate [cytosol] + Thiosulfate [cytosol] | several | 3.6.3.25 | (k141_21_15 and k141_21_16) or (k141_21_15 and k141_84_92) or (k141_21_16 and k141_29_186) or (k141_29_186 and k141_84_92) or (k141_29_185 and k141_29_186 and k141_29_187 and k141_77_48) | -
TTDCAt2pp: Tetradecanoate transport via proton symport | H+ [periplasm] + Tetradecanoate (n-C14:0) [periplasm] -> H+ [cytosol] + Tetradecanoate (n-C14:0) [cytosol] | several | - | k141_75_96 | -
TTRCYCtm: Tetracyline/H+ Antiport | H+ [extracellular space] + Tetracycline [cytosol] -> H+ [cytosol] + Tetracycline [extracellular space] | several | - | k141_54_98 | -
TYRt2r: L tyrosine reversible transport via proton symport | H+ [extracellular space] + L-Tyrosine [extracellular space] -> H+ [cytosol] + L-Tyrosine [cytosol] | several | - | k141_107_4 or k141_84_135 | -
URATEt_1: Urate permease | H+ [extracellular space] + Urate [extracellular space] -> H+ [cytosol] + Urate [cytosol] | several | - | k141_76_268 | -
URAt2: Uracil transport in via proton symport | H+ [extracellular space] + Uracil [extracellular space] -> H+ [cytosol] + Uracil [cytosol] | several | - | k141_19_18 or k141_29_269 or k141_76_268 or k141_90_19 | -
VALabc: L-valine transport via ABC system | ATP [cytosol] + H2O [cytosol] + L-Valine [extracellular space] -> ADP [cytosol] + H+ [cytosol] + Phosphate [cytosol] + L-Valine [cytosol] | several | - | k141_19_66 or k141_26_83 or k141_37_57 or k141_37_58 or (k141_23_79 and k141_23_80 and k141_23_81 and k141_23_82) | -
VALt2r: L valine reversible transport via proton symport | H+ [extracellular space] + L-Valine [extracellular space] -> H+ [cytosol] + L-Valine [cytosol] | several | - | k141_113_96 | -
XANt2: Xanthine transport in via proton symport | H+ [extracellular space] + Xanthine [extracellular space] -> H+ [cytosol] + Xanthine [cytosol] | several | - | k141_76_268 or k141_76_273 or k141_80_14 | -
XYL3abc: Xylotriose ABC transport | ATP [cytosol] + H2O [cytosol] + Xylotriose [extracellular space] -> ADP [cytosol] + H+ [cytosol] + Phosphate [cytosol] + Xylotriose [cytosol] | several | - | k141_27_131 | -
XYLANabc: Oligo-xylan ABC transport | ATP [cytosol] + H2O [cytosol] + Xylan (4 backbone units, 1 glcur side chain) [extracellular space] -> ADP [cytosol] + H+ [cytosol] + Phosphate [cytosol] + Xylan (4 backbone units, 1 glcur side chain) [cytosol] | several | - | k141_27_131 or (k141_115_61 and k141_115_62 and k141_27_132 and k141_27_80 and k141_95_73) | -
XYLBabc: Xylobiose ABC transport | ATP [cytosol] + H2O [cytosol] + Xylobiose [extracellular space] -> ADP [cytosol] + H+ [cytosol] + Phosphate [cytosol] + Xylobiose [cytosol] | several | - | k141_27_131 | -
XYLabc: D-xylose transport via ABC system | ATP [cytosol] + H2O [cytosol] + D-Xylose [extracellular space] -> ADP [cytosol] + H+ [cytosol] + Phosphate [cytosol] + D-Xylose [cytosol] | several | - | k141_27_131 or (k141_62_6 and k141_62_7) or (k141_115_61 and k141_115_62 and k141_27_132 and k141_27_80 and k141_95_73) | -
XYLt2: D-xylose transport in via proton symport | H+ [extracellular space] + D-Xylose [extracellular space] -> H+ [cytosol] + D-Xylose [cytosol] | several | - | k141_76_206 or k141_76_329 | -
r0963: Facilitated diffusion | Folate [extracellular space] -> Folate [cytosol] | several | - | k141_76_222 | -
ACTNabc: Acetoin transport via ABC system | R Acetoin [extracellular space] + ATP [cytosol] + H2O [cytosol] -> R Acetoin [cytosol] + ADP [cytosol] + H+ [cytosol] + Phosphate [cytosol] | several | - | k141_54_33 or (k141_21_101 and k141_54_33) | -
ACTNabc1: Acetoin efflux  via ABC system | R Acetoin [cytosol] + ATP [cytosol] + H2O [cytosol] -> R Acetoin [extracellular space] + ADP [cytosol] + H+ [cytosol] + Phosphate [cytosol] | several | - | k141_21_101 and k141_54_33 | -
ARGORNt3: Arginineornithine antiporter | L-Arginine [extracellular space] + L Ornithine [cytosol] <-> L-Arginine [cytosol] + L Ornithine [extracellular space] | several | - | k141_9_1 | -
ORNt2: Ornithine transport in via proton symport | H+ [extracellular space] + L Ornithine [extracellular space] -> H+ [cytosol] + L Ornithine [cytosol] | several | - | k141_37_365 | -
CD2t4: Cadminum transport out via antiport | Cadmium [cytosol] + H+ [extracellular space] + Potassium [extracellular space] -> Cadmium [extracellular space] + H+ [cytosol] + Potassium [cytosol] | several | - | k141_21_3 | -
Kt1: Potassium transport via uniport (facilitated diffusion) | Potassium [extracellular space] <-> Potassium [cytosol] | several | - | k141_27_85 | -
NAKtr | Potassium [cytosol] + Sodium [extracellular space] -> Potassium [extracellular space] + Sodium [cytosol] | several | - | k141_113_17 | -
Kabc: Potassium ABC transporter | ATP [cytosol] + H2O [cytosol] + Potassium [extracellular space] -> ADP [cytosol] + H+ [cytosol] + Potassium [cytosol] + Phosphate [cytosol] | several | 3.6.3.10, 3.6.3.12 | k141_29_122 or k141_29_123 or (k141_29_122 and k141_29_123) or (k141_29_121 and k141_29_122 and k141_29_123) | -
NH4t4: Ammonium transport out via K+ antiport | Potassium [cytosol] + Ammonium [extracellular space] -> Potassium [extracellular space] + Ammonium [cytosol] | several | - | k141_113_43 | -
ZN2t4: Zinc transport out via antiport | H+ [extracellular space] + Potassium [extracellular space] + Zinc [cytosol] -> H+ [cytosol] + Potassium [cytosol] + Zinc [extracellular space] | several | - | k141_21_3 | -
ZNabc: Zinc transport via ABC system | ATP [cytosol] + H2O [cytosol] + Zinc [extracellular space] -> ADP [cytosol] + H+ [cytosol] + Phosphate [cytosol] + Zinc [cytosol] | several | 3.6.3.5 | k141_23_67 or k141_2_73 or (k141_2_75 and k141_37_110) or (k141_37_109 and k141_37_110) or (k141_37_110 and k141_37_6) or (k141_2_75 and k141_37_110 and k141_37_111) or (k141_23_56 and k141_23_57 and k141_23_58 and k141_23_59 and k141_76_170) | -
CHLabc: Choline transport via ABC system | ATP [cytosol] + Choline [extracellular space] + H2O [cytosol] -> ADP [cytosol] + Choline [cytosol] + H+ [cytosol] + Phosphate [cytosol] | several | - | k141_95_122 or (k141_95_120 and k141_95_122) or (k141_95_122 and k141_95_123) or (k141_76_489 and k141_95_120 and k141_95_122) | -
CHLabc_rev: T00114b | ATP [cytosol] + Choline [cytosol] + H2O [cytosol] -> ADP [cytosol] + Choline [extracellular space] + H+ [cytosol] + Phosphate [cytosol] | several | - | k141_95_122 | -
COBALTt5: Cobalt (Co+2) transport via diffusion (extracellular to cytoplasm) | Co2+ [cytosol] <-> Co2+ [extracellular space] | several | - | k141_53_33 or k141_77_45 | -
COabc: Cobalt transport via ABC system | ATP [cytosol] + Co2+ [extracellular space] + H2O [cytosol] -> ADP [cytosol] + Co2+ [cytosol] + H+ [cytosol] + Phosphate [cytosol] | several | - | k141_26_72 or k141_76_222 or k141_95_41 or (k141_23_56 and k141_23_57 and k141_23_58 and k141_23_59 and k141_76_170) | -
Cuabc: Copper transport via ABC system | ATP [cytosol] + Copper [extracellular space] + H2O [cytosol] -> ADP [cytosol] + Copper [cytosol] + H+ [cytosol] + Phosphate [cytosol] | several | 3.6.3.4 | k141_113_12 | -
Cut1: Copper export via ATPase | ATP [cytosol] + Copper [cytosol] + H2O [cytosol] -> ADP [cytosol] + Copper [extracellular space] + H+ [cytosol] + Phosphate [cytosol] | several | 3.6.3.4 | k141_113_12 | -
LACLt2 | L-Lactate [extracellular space] <-> L-Lactate [cytosol] | several | - | k141_80_82 | -
L_LACt3: L LACt3 | H+ [extracellular space] + L-Lactate [cytosol] -> H+ [cytosol] + L-Lactate [extracellular space] | several | - | k141_44_19 | -
MG2abc: Magnesium transport via ABC system | ATP [cytosol] + H2O [cytosol] + Magnesium [extracellular space] -> ADP [cytosol] + H+ [cytosol] + Magnesium [cytosol] + Phosphate [cytosol] | several | 3.6.3.2 | k141_40_138 | -
MGt5: Magnesium transport in/out via permease (no H+) | Magnesium [cytosol] <-> Magnesium [extracellular space] | several | - | k141_23_12 or k141_53_33 or k141_77_45 | -
MNabc: Manganese transport via ABC system | ATP [cytosol] + H2O [cytosol] + Manganese [extracellular space] -> ADP [cytosol] + H+ [cytosol] + Manganese [cytosol] + Phosphate [cytosol] | several | 3.6.3.35 | k141_2_73 or k141_48_53 or (k141_2_73 and k141_2_74) or (k141_21_11 and k141_2_72 and k141_2_75) or (k141_2_72 and k141_2_74 and k141_37_110) | -
MNabc_rev: T0034b | ATP [cytosol] + H2O [cytosol] + Manganese [cytosol] -> ADP [cytosol] + H+ [cytosol] + Manganese [extracellular space] + Phosphate [cytosol] | several | 3.6.3.35 | k141_37_109 | -
MNt2: Manganese transport in via proton symport | H+ [extracellular space] + Manganese [extracellular space] -> H+ [cytosol] + Manganese [cytosol] | several | - | k141_75_127 | -
Mn2t | 2 H+ [extracellular space] + Manganese [cytosol] -> 2 H+ [cytosol] + Manganese [extracellular space] | several | - | k141_75_127 | -
MOBDabc: Molybdate transport via ABC system | ATP [cytosol] + H2O [cytosol] + Molybdate [extracellular space] -> ADP [cytosol] + H+ [cytosol] + Molybdate [cytosol] + Phosphate [cytosol] | several | 3.6.3.29 | k141_21_15 or k141_21_16 or (k141_21_14 and k141_21_15) or (k141_21_15 and k141_21_16) or (k141_21_15 and k141_37_260) or (k141_21_15 and k141_84_92) or (k141_21_16 and k141_29_186) or (k141_29_186 and k141_84_92) or (k141_21_14 and k141_21_15 and k141_21_16) | -
MOBDabc_rev: T06232b | ATP [cytosol] + H2O [cytosol] + Molybdate [cytosol] -> ADP [cytosol] + H+ [cytosol] + Molybdate [extracellular space] + Phosphate [cytosol] | several | 3.6.3.29 | k141_21_15 and k141_37_260 | -
NIabc: Nickel transport via ABC system | ATP [cytosol] + H2O [cytosol] + Nickel [extracellular space] -> ADP [cytosol] + H+ [cytosol] + Nickel [cytosol] + Phosphate [cytosol] | several | 3.6.3.24 | k141_84_222 or (k141_23_57 and k141_27_132 and k141_95_73) or (k141_23_56 and k141_23_57 and k141_23_59 and k141_26_58) or (k141_23_56 and k141_23_57 and k141_23_58 and k141_23_59 and k141_76_170) | -
NIt5: Nickel transport in/out via permease(noH+) | Nickel [cytosol] <-> Nickel [extracellular space] | several | - | k141_53_33 | -
NO2t2r: Nitrite transport in via proton symport, reversible | H+ [extracellular space] + Nitrite [extracellular space] -> H+ [cytosol] + Nitrite [cytosol] | several | - | k141_23_166 or k141_27_61 or k141_29_264 | -
NO2t3: Nitrite transport out via proton antiport | H+ [extracellular space] + Nitrite [cytosol] -> H+ [cytosol] + Nitrite [extracellular space] | several | - | k141_23_166 | -
RIBabc: D-ribose transport via ABC system | ATP [cytosol] + H2O [cytosol] + D-Ribose [extracellular space] -> ADP [cytosol] + H+ [cytosol] + Phosphate [cytosol] + D-Ribose [cytosol] | several | 3.6.3.17 | k141_23_85 or (k141_23_86 and k141_48_27) or (k141_62_6 and k141_62_7) or (k141_115_37 and k141_48_84 and k141_62_6) or (k141_23_84 and k141_23_86 and k141_48_27) or (k141_62_5 and k141_62_6 and k141_62_7) or (k141_62_5 and k141_62_6 and k141_62_7 and k141_62_8) | -
RIBabc1: D ribose transport out via ABC system | ATP [cytosol] + H2O [cytosol] + D-Ribose [cytosol] -> ADP [cytosol] + H+ [cytosol] + Phosphate [cytosol] + D-Ribose [extracellular space] | several | - | k141_62_5 and k141_62_6 and k141_62_7 and k141_62_8 | -